Path2Models BMID000000142076: Purine metabolism
Organism: Mycoplasma genitalium M2288
34 reactions and 21 genes.
The model assigns no subsystems; reactions are grouped by the KEGG pathway of their KEGG reaction, so a group may be only a fragment of its pathway. Arrows are two-way because the pipeline did not curate directions.

1. ATP:pyruvate 2-O-phosphotransferase (MNXR4545_i), EC 2.7.1.40
   pyruvate + ATP ⇌ H(+) + ADP + phosphoenolpyruvate  (intracellular)
   Genes: CM5_01260

2. GTP:pyruvate 2-O-phosphotransferase (MNXR59149_i), EC 2.7.1.40
   H(+) + pyruvate + GTP ⇌ H(+) + GDP(2-) + phosphoenolpyruvate  (intracellular)
   Genes: CM5_01260

3. 2'-Deoxyguanosine 5'-diphosphate:oxidized-thioredoxin 2'-oxidoreductase (MNXR55888_i), EC 1.17.4.1
   thioredoxin + GDP(2-) ⇌ thioredoxin disulfide + H2O + dGDP  (intracellular)
   Genes: CM5_01345 or CM5_01355

4. ATP:dGMP phosphotransferase (MNXR55214_i), EC 2.7.4.12, 2.7.4.8
   dGDP + ADP ⇌ ATP + dGMP(2-)  (intracellular)
   Genes: CM5_00600

5. dGTP:pyruvate 2-O-phosphotransferase (MNXR59293_i), EC 2.7.1.40
   pyruvate + dGTP(3-) ⇌ H(+) + dGDP + phosphoenolpyruvate  (intracellular)
   Genes: CM5_01260

6. ATP:dGDP phosphotransferase (MNXR55762_i), EC 2.7.4.6
   H(+) + ATP + dGDP ⇌ dGTP(3-) + ADP  (intracellular)
   Genes: CM5_01260

7. Deoxyguanosine 5'-triphosphate:DNA deoxynucleotidyltransferase (DNA-directed) (MNXR14583_i), EC 2.7.7.7
   diphosphate(3-) + DNA ⇌ dGTP(3-) + DNA  (intracellular)
   Genes: CM5_00005 or CM5_00035 or CM5_00145 or CM5_01535 or CM5_01540 or CM5_01865 or CM5_02445

8. Deoxyadenosine 5'-triphosphate:DNA deoxynucleotidyltransferase (DNA-directed) (MNXR14582_i), EC 2.7.7.7
   diphosphate(3-) + DNA ⇌ dATP + DNA  (intracellular)
   Genes: CM5_00005 or CM5_00035 or CM5_00145 or CM5_01535 or CM5_01540 or CM5_01865 or CM5_02445

9. dATP:pyruvate 2-O-phosphotransferase (MNXR59224_i), EC 2.7.1.40
   pyruvate + dATP ⇌ H(+) + dADP + phosphoenolpyruvate  (intracellular)
   Genes: CM5_01260

10. 2'-Deoxyadenosine 5'-diphosphate:oxidized-thioredoxin 2'-oxidoreductase (MNXR55886_i), EC 1.17.4.1
   thioredoxin + ADP ⇌ thioredoxin disulfide + H2O + dADP  (intracellular)
   Genes: CM5_01345 or CM5_01355

11. ATP:dAMP phosphotransferase (MNXR55198_i), EC 2.7.4.11, 2.7.4.3
   dADP + ADP ⇌ ATP + dAMP  (intracellular)
   Genes: CM5_00975

12. ATP:dADP phosphotransferase (MNXR55765_i), EC 2.7.4.6
   ATP + dADP ⇌ dATP + ADP  (intracellular)
   Genes: CM5_01260

13. ATP:GMP phosphotransferase (MNXR55568_i), EC 2.7.4.8
   H(+) + GMP(3-) + ATP ⇌ GDP(2-) + ADP  (intracellular)
   Genes: CM5_00600

14. ATP:GDP phosphotransferase (MNXR55757_i), EC 2.7.4.6, 2.7.4.8
   H(+) + GTP + ADP ⇌ ATP + GDP(2-)  (intracellular)
   Genes: CM5_01260

15. ATP:D-ribose-5-phosphate diphosphotransferase (MNXR55861_i), EC 2.7.6.1
   H(+) + AMP + 5-phosphoribosyl diphosphate ⇌ ATP + D-ribose 5-phosphate  (intracellular)
   Genes: CM5_00315

16. 5'-Inosinate phosphoribohydrolase (MNXR56494_i), EC 3.2.2.12
   hypoxanthine + D-ribose 5-phosphate ⇌ IMP(2-) + H2O  (intracellular)
   Genes: CM5_02645

17. IMP:diphosphate phospho-D-ribosyltransferase (MNXR55640_i), EC 2.4.2.8
   hypoxanthine + 5-phosphoribosyl diphosphate ⇌ diphosphate(3-) + IMP(2-)  (intracellular)
   Genes: CM5_02645

18. ATP:polynucleotide adenylyltransferase (MNXR59150_i), EC 2.7.7.19, 2.7.7.48, 2.7.7.6
   ATP + A 3'-phosphopolynucleotide ⇌ diphosphate(3-) + A 3'-phosphopolynucleotide  (intracellular)
   Genes: CM5_00100 or CM5_01005 or CM5_02025 or CM5_02030

19. GTP:RNA guanylyltransferase (DNA-directed) (MNXR59156_i), EC 2.7.7.48, 2.7.7.6
   A 3'-phosphopolynucleotide + GTP ⇌ diphosphate(3-) + A 3'-phosphopolynucleotide  (intracellular)
   Genes: CM5_00100 or CM5_01005 or CM5_02025 or CM5_02030

20. AMP:diphosphate phospho-D-ribosyltransferase (MNXR54984_i), EC 2.4.2.7, 2.4.2.8
   adenine + 5-phosphoribosyl diphosphate ⇌ diphosphate(3-) + AMP  (intracellular)
   Genes: CM5_01620

21. XMP:pyrophosphate phosphoribosyltransferase (MNXR56050_i), EC 2.4.2.22, 2.4.2.8
   9H-xanthine + 5-phosphoribosyl diphosphate ⇌ diphosphate(3-) + 5'-xanthylate(2-)  (intracellular)
   Genes: CM5_02645

22. GMP:diphosphate 5-phospho-alpha-D-ribosyltransferase (MNXR55611_i), EC 2.4.2.22, 2.4.2.7, 2.4.2.8
   guanine + 5-phosphoribosyl diphosphate ⇌ diphosphate(3-) + GMP(3-)  (intracellular)
   Genes: CM5_02645 or CM5_01620

23. 1-(5'-Phosphoribosyl)-5-amino-4-imidazolecarboxamide:pyrophosphate phosphoribosyltransferase (MNXR54985_i), EC 2.4.2.7
   5-phosphoribosyl diphosphate + 5-amino-4-imidazolecarboxyamide ⇌ diphosphate(3-) + 5-amino-1-(5-phospho-D-ribosyl)imidazole-4-carboxamide(2-)  (intracellular)
   Genes: CM5_01620

24. ATP:AMP phosphotransferase (MNXR479_i), EC 2.7.4.3
   AMP + ATP ⇌ 2 ADP  (intracellular)
   Genes: CM5_00975

25. Deoxyinosine:orthophosphate ribosyltransferase (MNXR4527_i), EC 2.4.2.1, 2.4.2.4
   hypoxanthine + 2-deoxy-alpha-D-ribose 1-phosphate(2-) ⇌ phosphate + 2'-deoxyinosine  (intracellular)
   Genes: CM5_00255

26. Adenosine:phosphate alpha-D-ribosyltransferase (MNXR4522_i), EC 2.4.2.1, 2.4.2.28
   adenosine + phosphate ⇌ adenine + alpha-D-ribose 1-phosphate(2-)  (intracellular)
   Genes: CM5_00255

27. Deoxyadenosine:orthophosphate ribosyltransferase (MNXR4523_i), EC 2.4.2.1, 2.4.2.4
   adenine + 2-deoxy-alpha-D-ribose 1-phosphate(2-) ⇌ 2'-deoxyadenosine + phosphate  (intracellular)
   Genes: CM5_00255

28. Adenosine ribohydrolase (MNXR56080_i), EC 3.2.2.1, 3.2.2.7, 3.2.2.8
   H2O + adenosine ⇌ adenine + beta-D-ribose  (intracellular)
   Genes: CM5_00255

29. Xanthosine:orthophosphate ribosyltransferase (MNXR4528_i), EC 2.4.2.-, 2.4.2.1
   9H-xanthine + alpha-D-ribose 1-phosphate(2-) ⇌ xanthosine + phosphate  (intracellular)
   Genes: CM5_00255

30. inosine:phosphate alpha-D-ribosyltransferase (MNXR4526_i), EC 2.4.2.1, 2.4.2.15, 2.4.2.44
   hypoxanthine + alpha-D-ribose 1-phosphate(2-) ⇌ inosine + phosphate  (intracellular)
   Genes: CM5_00255

31. guanosine:phosphate alpha-D-ribosyltransferase (MNXR4524_i), EC 2.4.2.1, 2.4.2.15
   guanine + alpha-D-ribose 1-phosphate(2-) ⇌ guanosine + phosphate  (intracellular)
   Genes: CM5_00255

32. Deoxyguanosine:orthophosphate ribosyltransferase (MNXR4525_i), EC 2.4.2.1, 2.4.2.4
   guanine + 2-deoxy-alpha-D-ribose 1-phosphate(2-) ⇌ 2'-deoxyguanosine + phosphate  (intracellular)
   Genes: CM5_00255

33. ATP:GTP 3'-diphosphotransferase (MNXR55610_i), EC 2.7.6.5
   H(+) + AMP + guanosine 3'-diphosphate 5'-triphosphate ⇌ ATP + GTP  (intracellular)
   Genes: CM5_01630

34. ATP:ADP phosphatransferase (MNXR883_i), EC 2.4.2.12, 2.7.4.6, 3.6.4.10
   ATP + ADP ⇌ ATP + ADP  (intracellular)
   Genes: CM5_01260